One subsystem of output_orthofinder_from_IAI1 (PaulineGHG/aucomana), a genome-scale metabolic model of an organism or community that the file does not name: 4 reactions and 5 genes.

reaction | equation | compartment | EC | gene rule | PMID
3,4-dihydroxy-2-butanone-4-phosphate synthase | D-ribulose 5-phosphate → H+ + formate + 1-deoxy-L-glycero-tetrulose 4-phosphate | cytosol | - | UTI89_C3483 | -
bifunctional riboflavin kinase and FAD synthetase | FMN + H+ + ATP ⇌ FAD + diphosphate | cytosol | - | UTI89_C0027 | -
riboflavin synthase, alpha subunit | H+ + 2 6,7-dimethyl-8-(1-D-ribityl)lumazine → 5-amino-6-(D-ribitylamino)uracil + riboflavin | cytosol | - | (UTI89_C1853) or (UTI89_C0437) | -
2,5-diamino-6-(5-phosphoribitylamino)pyrimidin-4(3H)-one deaminase | H+ + 2,5-diamino-6-(5-phospho-D-ribitylamino)pyrimidin-4(3H)-one + H2O → 5-amino-6-(5-phospho-D-ribitylamino)uracil + ammonium | cytosol | - | UTI89_C0436 | -

Genes: UTI89_C3483, UTI89_C0027, UTI89_C1853, UTI89_C0437, UTI89_C0436

Subsystem: flavin biosynthesis II (archaea)